One subsystem of Path2Models BMID000000141733, a genome-scale metabolic model of Chlamydia muridarum (strain MoPn / Nigg): 1 reaction and 2 genes.
The model assigns no subsystems; reactions are grouped by the KEGG pathway of their KEGG reaction, so a group may be only a fragment of its pathway. Arrows are two-way because the pipeline did not curate directions.

1. D-alanine:D-alanine ligase (ADP-forming), EC 6.3.2.4
   H(+) + D-alanyl-D-alanine + ADP + phosphate <-> 2 D-alanine zwitterion + ATP  (intracellular)
   Genes: TC_RS00755 or MetaCyc_GHYU_153_MONOMER

Subsystem: D-Alanine metabolism